AGORA2 Bacteroides ovatus ATCC 8483: Folate metabolism
Organism: Bacteroides ovatus ATCC 8483
31 reactions and 27 genes.

- chorismate + L-glutamine => 4-amino-4-deoxychorismate + L-glutamate in the cytosol. 4-amino-4-deoxychorismate synthase (EC 2.6.1.85), encoded by 411476.11.236_22.peg or 411476.11.3218_21.peg. MetaNetX MNXR30623.
- 4-amino-4-deoxychorismate => 4-Aminobenzoate + H+ + Pyruvate in the cytosol. 4-aminobenzoate synthase (EC 4.1.3.38), encoded by 411476.11.237.peg. MetaNetX MNXR467.
- 2-Amino-4-hydroxy-6-hydroxymethyl-7,8-dihydropteridine + 4-Aminobenzoate => Dihydropteroate + H2O in the cytosol. dihydropteroate synthase (EC 2.5.1.15), encoded by 411476.11.peg.2938. MetaNetX MNXR1587.
- ATP + Dihydropteroate + L-glutamate => ADP + 7,8-Dihydrofolate + H+ + phosphate in the cytosol. dihydrofolate synthase (EC 6.3.2.12), encoded by 411476.11.926_11_19.peg. MetaNetX MNXR32670.
- 7,8-Dihydrofolate + NADP+ <=> Folate + NADPH in the cytosol. dihydrofolate reductase (EC 1.5.1.3), encoded by 411476.11.peg.1899. MetaNetX MNXR2269.
- 7,8-Dihydrofolate + H+ + NADPH <=> NADP+ + 5,6,7,8-Tetrahydrofolate in the cytosol. Dihydrofolate Reductase (EC 1.5.1.3), encoded by 411476.11.1899_12.peg. Rhea 15012; KEGG R00939; MetaNetX MNXR97401.
- ATP + 4 L-glutamate + 5,6,7,8-Tetrahydrofolate => pentaglutamyl folate (THF) + ADP + 3 H2O + H+ + phosphate in the cytosol. Folylpolyglutamate Synthetase (EC 6.3.2.17), encoded by 411476.11.peg.926.
- ATP + L-glutamate + 5,6,7,8-Tetrahydrofolate => ADP + H+ + phosphate + Tetrahydrofolyl-[Glu](2) in the cytosol. TetrahydrofolateL-glutamate gamma-ligase (ADP-forming) (EC 6.3.2.17), encoded by 411476.11.926_11_19.peg. MetaNetX MNXR82872.
- ATP + Formate + 5,6,7,8-Tetrahydrofolate => 10-Formyltetrahydrofolate + ADP + phosphate in the cytosol. Formate-Tetrahydrofolate Ligase (EC 6.3.2.17), encoded by 411476.11.peg.186. MetaNetX MNXR2319.
- 10-Formyltetrahydrofolate + ATP + 4 L-glutamate => 10-formyltetrahydrofolate-[Glu](5) + ADP + 3 H2O + H+ + phosphate in the cytosol. Folylpolyglutamate Synthetase (10Fthf) (EC 6.3.2.17), encoded by 411476.11.peg.926. MetaNetX MNXR81305.
- 10-Formyltetrahydrofolate + H2O => Formate + H+ + 5,6,7,8-Tetrahydrofolate in the cytosol. formyltetrahydrofolate deformylase (EC 3.5.1.10), encoded by 411476.11.peg.1248. MetaNetX MNXR2317.
- 5-Formiminotetrahydrofolate + L-glutamate <=> N-Formimidoyl-L-glutamate + H+ + 5,6,7,8-Tetrahydrofolate in the cytosol. Glutamate formiminotransferase (EC 2.1.2.5) @ Glutamate formyltransferase, encoded by 411476.11.peg.636. MetaNetX MNXR32839.
- H2O + 5,10-Methenyltetrahydrofolate <=> 10-Formyltetrahydrofolate + H+ in the cytosol. Methenyltetrahydrofolate Cyclohydrolase (EC 3.5.4.9), encoded by 411476.11.peg.186 or 411476.11.peg.3704. Rhea 23703; KEGG R01655; MetaNetX MNXR101748.
- 4-Aminobenzoate + 6-hydroxymethyl-dihydropterin pyrophosphate => Dihydropteroate + Diphosphate in the cytosol. dihydropteroate synthase (EC 2.5.1.15), encoded by 411476.11.peg.2938.
- 2-Amino-4-hydroxy-6-hydroxymethyl-7,8-dihydropteridine diphosphate + 4-Aminobenzoate => Dihydropteroate + Diphosphate in the cytosol. dihydropteroate synthase (EC 2.5.1.15), encoded by 411476.11.2938.peg. MetaNetX MNXR69004.
- 7,8-dihydroneopterin 3-triphosphate(4-) + 3 H2O => Dihydroneopterin + 2 H+ + 3 phosphate in the cytosol. alkaline phosphatase (Dihydroneopterin) (EC 3.1.3.1), encoded by 411476.11.peg.2379 or 411476.11.peg.2978 or 411476.11.peg.4419. MetaNetX MNXR603.
- Dihydroneopterin => 2-Amino-4-hydroxy-6-hydroxymethyl-7,8-dihydropteridine + glycolaldehyde in the cytosol. dihydroneopterin aldolase (EC 4.1.2.25), encoded by 411476.11.2690_7.peg or 411476.11.4475_8.peg. MetaNetX MNXR1567.
- 2-Amino-4-hydroxy-6-hydroxymethyl-7,8-dihydropteridine + ATP => 2-Amino-4-hydroxy-6-hydroxymethyl-7,8-dihydropteridine diphosphate + AMP + H+ in the cytosol. 2-amino-4-hydroxy-6-hydroxymethyldihydropteridine diphosphokinase (EC 2.7.6.3), encoded by 411476.11.219.peg. MetaNetX MNXR55638.
- Dihydroneopterin => 6-hydroxymethyl dihydropterin + glycolaldehyde in the cytosol. dihydroneopterin aldolase (EC 4.1.2.25), encoded by 411476.11.peg.2690.
- 6-hydroxymethyl dihydropterin + ATP => 6-hydroxymethyl-dihydropterin pyrophosphate + AMP + H+ in the cytosol. 6-hydroxymethyl-dihydropterin pyrophosphokinase (EC 2.7.6.3), encoded by 411476.11.peg.219.
- meso-2,6-Diaminoheptanedioate + H2O + NADP+ <=> H+ + L-2-Amino-6-oxopimelate + NADPH + Ammonium in the cytosol. Meso-diaminopimelate D-dehydrogenase (EC 1.4.1.16), encoded by 411476.11.1241.peg or 411476.11.3124.peg. MetaNetX MNXR93769.
- 7,8-dihydroneopterin 3-triphosphate(4-) + H2O => Dihydroneopterin monophosphate + H+ + Diphosphate in the cytosol. Dihydroneopterin triphosphate pyrophosphatase (EC 3.6.1.-), no gene assigned. MetaNetX MNXR1717.
- Dihydroneopterin monophosphate + H2O => Dihydroneopterin + phosphate in the cytosol. Dihydroneopterin monophosphate dephosphorylase (EC 3.6.1.-), no gene assigned. MetaNetX MNXR1716.
- 5-Formiminotetrahydrofolate + 2 H+ <=> 5,10-Methenyltetrahydrofolate + Ammonium in the cytosol. Formiminotetrahydrofolate Cyclodeaminase (Ec 4.3.1.4) (EC 3.2.1.18), encoded by 411476.11.peg.634. MetaNetX MNXR82885.
- 5,10-Methylenetetrahydrofolate + NADP+ <=> 5,10-Methenyltetrahydrofolate + NADPH in the cytosol. Methylenetetrahydrofolate Dehydrogenase (NADP) (EC 1.5.1.5), encoded by 411476.11.peg.3704. Rhea 22815; KEGG R01220; MetaNetX MNXR101749.
- 5-formyltetrahydrofolate(2-) + ATP => ADP + 5,10-Methenyltetrahydrofolate + phosphate in the cytosol. 5-Formethyltetrahydrofolate Cyclo-Ligase (EC 6.3.3.2), encoded by 411476.11.peg.4326. Rhea 10491; KEGG R02301; MetaNetX MNXR99668.
- 5-Methyltetrahydrofolate + NADP+ <=> 2 H+ + 5,10-Methylenetetrahydrofolate + NADPH in the cytosol. methylenetetrahydrofolate reductase NADPH2 (EC 1.5.1.20), encoded by 411476.11.peg.3115. MetaNetX MNXR3645.
- GTP + H2O => Formamidopyrimidine nucleoside triphosphate in the cytosol. GTP 7, 8-8, 9-Dihydrolase (EC 3.5.4.16), encoded by 411476.11.peg.1415. MetaNetX MNXR2834.
- Formamidopyrimidine nucleoside triphosphate + H2O => 2,5-Diaminopyrimidine nucleoside triphosphate + Formate + H+ in the cytosol. Formamidopyrimidine Nucleoside Triphosphate 7, 8-8, 9-Dihydrolase (EC 3.5.4.16), encoded by 411476.11.peg.1415. MetaNetX MNXR85297.
- 2,5-Diaminopyrimidine nucleoside triphosphate => 2,5-Diamino-6-(5-triphosphoryl-3,4-trihydroxy-2-oxopentyl)- amino-4-oxopyrimidine in the cytosol. GTP 7, 8-8, 9-Dihydrolase (EC 3.5.4.16), encoded by 411476.11.peg.1415. MetaNetX MNXR74388.
- 7,8-dihydroneopterin 3-triphosphate(4-) + H2O => 2,5-Diamino-6-(5-triphosphoryl-3,4-trihydroxy-2-oxopentyl)- amino-4-oxopyrimidine in the cytosol. 2-Amino-4-Hydroxy-6- (Erythro-1, 2, 3-Trihydroxypropyl) Dihydropteridine Triphosphate 7, 8-8, 9-Dihydrolase (EC 3.5.4.16), encoded by 411476.11.peg.1415. MetaNetX MNXR74304.